# Metabolic pathways - Mammaliicoccus sciuri (part 7 of 7)
KEGG pathway sscu01100
Organism: Mammaliicoccus sciuri (Prokaryotes > Bacteria > Bacilli > Mammaliicoccus)
Derived from the reference map by orthology, which does not show that the pathway is active here.

[Further reactions]
- alpha-Kojibiosyldiacylglycerol <=> Glycerophosphoglycoglycerolipid. Phosphatidylglycerol + alpha-Kojibiosyldiacylglycerol <=> 1,2-Diacyl-sn-glycerol + Glycerophosphoglycoglycerolipid (R10849, EC 2.7.8.20). Catalysed by lipoteichoic acid synthase: CEP64_09835.
- N-Acetyl-D-glucosamine 6-phosphate <=> D-Glucosamine 6-phosphate. N-Acetyl-D-glucosamine 6-phosphate + H2O <=> D-Glucosamine 6-phosphate + Acetate (R02059, EC 3.5.1.25). Catalysed by N-acetylglucosamine-6-phosphate deacetylase: nagA (CEP64_04015).
- N-Acetyl-D-glucosamine 6-phosphate <=> N-Acetyl-D-mannosamine 6-phosphate (R02087, EC 5.1.3.9). Catalysed by N-acylglucosamine-6-phosphate 2-epimerase: CEP64_11430.
- CDP-diacylglycerol <=> Phosphatidylglycerophosphate. CDP-diacylglycerol + sn-Glycerol 3-phosphate <=> CMP + Phosphatidylglycerophosphate (R01801, EC 2.7.8.5). Catalysed by CDP-diacylglycerol---glycerol-3-phosphate 3-phosphatidyltransferase: pgsA (CEP64_07035).
- Phosphatidylglycerophosphate <=> Phosphatidylglycerol. Phosphatidylglycerophosphate + H2O <=> Phosphatidylglycerol + Orthophosphate (R02029, EC 3.1.3.27). Catalysed by phosphatidylglycerophosphatase: CEP64_05260.
- Cardiolipin <=> Phosphatidylglycerol. 2 Phosphatidylglycerol <=> Cardiolipin + Glycerol (R07390, EC 2.7.8.-). Catalysed by cardiolipin synthase A/B: cls (CEP64_02935).
- D-Glucose 6-phosphate <=> D-Glucose. ATP + D-Glucose <=> ADP + D-Glucose 6-phosphate (R00299, EC 2.7.1.2). Catalysed by glucokinase: CEP64_05570.
- D-Glucose 6-phosphate <=> D-Fructose 6-phosphate (R00771, EC 5.3.1.9). Catalysed by glucose-6-phosphate isomerase: CEP64_08875.
- D-Ornithine <=> 5-Amino-2-oxopentanoic acid. D-Ornithine + 2-Oxo acid <=> 5-Amino-2-oxopentanoic acid + D-Amino acid (R02459, EC 2.6.1.21). Catalysed by D-alanine transaminase: dat.
- Cys-Gly <=> Glycine + L-Cysteine. Cys-Gly + H2O <=> L-Cysteine + Glycine (R00899, EC 3.4.11.1). Catalysed by leucyl aminopeptidase: CEP64_08975.
- R-S-Cysteinylglycine <=> S-Substituted L-cysteine. R-S-Cysteinylglycine + H2O <=> S-Substituted L-cysteine + Glycine (R04951, EC 3.4.11.1). Catalysed by leucyl aminopeptidase: CEP64_08975.
- Glutathione disulfide <=> Glutathione. 2 Glutathione + NADP+ <=> Glutathione disulfide + NADPH + H+ (R00115, EC 1.8.1.7). Catalysed by glutathione reductase (NADPH): CEP64_13605.
- Glutathione disulfide <=> Glutathione. Hydrogen peroxide + 2 Glutathione <=> Glutathione disulfide + 2 H2O (R00274, EC 1.11.1.9). Catalysed by glutathione peroxidase: CEP64_06820.
- Nitroalkane <=> Nitrite. Ethylnitronate + Oxygen + Reduced FMN <=> Acetaldehyde + Nitrite + FMN + H2O (R00025, EC 1.13.12.16). Catalysed by nitronate monooxygenase: CEP64_12270.
- Peptide <=> L-Proline. Peptide + H2O <=> L-Proline + Peptide (R00135, EC 3.4.11.5). Catalysed by proline iminopeptidase: CEP64_00070.
- 4-Hydroxy-2-oxoglutarate <=> Glyoxylate. 4-Hydroxy-2-oxoglutarate <=> Pyruvate + Glyoxylate (R00470, EC 4.1.3.42). Catalysed by 2-dehydro-3-deoxyphosphogluconate aldolase / (4S)-4-hydroxy-2-oxoglutarate aldolase: CEP64_09130, CEP64_11095.
- L-Asparagine <=> L-Aspartate. L-Asparagine + H2O <=> L-Aspartate + Ammonia (R00485, EC 3.5.1.1). Catalysed by L-asparaginase: CEP64_05915.
- ITP <=> IMP. ITP + H2O <=> IMP + Diphosphate (R00720, EC 3.6.1.66). Catalysed by XTP/dITP diphosphohydrolase: CEP64_07740.
- ITP <=> IDP. ATP + IDP <=> ADP + ITP (R00722, EC 2.7.4.6). Catalysed by nucleoside-diphosphate kinase: CEP64_05970.
- Ethanol <=> Acetaldehyde. Ethanol + NADP+ <=> Acetaldehyde + NADPH + H+ (R00746, EC 1.1.1.2). Catalysed by alcohol dehydrogenase (NADP+): CEP64_12880.
- Maltose 6'-phosphate <=> D-Glucose 6-phosphate. H2O + Maltose 6'-phosphate <=> D-Glucose + D-Glucose 6-phosphate (R00838, EC 3.2.1.122). Catalysed by maltose-6'-phosphate glucosidase: CEP64_10790.
- D-Sorbitol <=> D-Fructose. D-Sorbitol + NAD+ <=> D-Fructose + NADH + H+ (R00875, EC 1.1.1.14). Catalysed by L-iditol 2-dehydrogenase: CEP64_00545, CEP64_00555.
- D-Ribose <=> D-Ribose 5-phosphate. ATP + D-Ribose <=> ADP + D-Ribose 5-phosphate (R01051, EC 2.7.1.15). Catalysed by ribokinase: rbsK (CEP64_02580).
- ADP-ribose <=> D-Ribose 5-phosphate. ADP-ribose + H2O <=> AMP + D-Ribose 5-phosphate (R01054, EC 3.6.1.13, 3.6.1.-). Catalysed by ADP-ribose diphosphatase: CEP64_05820.
- Butanoylphosphate <=> Butanoyl-CoA. Butanoyl-CoA + Orthophosphate <=> CoA + Butanoylphosphate (R01174, EC 2.3.1.19). Catalysed by phosphate butyryltransferase: CEP64_05735.
- O-Acetyl-L-homoserine <=> L-Homocysteine. O-Acetyl-L-homoserine + Hydrogen sulfide <=> L-Homocysteine + Acetate (R01287, EC 2.5.1.49). Catalysed by O-acetylhomoserine (thiol)-lyase: CEP64_10085.
- 2-Oxosuccinamate <=> Oxaloacetate. 2-Oxosuccinamate + H2O <=> Oxaloacetate + Ammonia (R00348, EC 3.5.1.3). Catalysed by omega-amidase: CEP64_03360.
- Acyl-[acyl-carrier protein] <=> trans-2,3-Dehydroacyl-[acyl-carrier protein]. Acyl-[acyl-carrier protein] + NADP+ <=> trans-2,3-Dehydroacyl-[acyl-carrier protein] + NADPH + H+ (R01404, EC 1.3.1.10). Catalysed by enoyl-[acyl-carrier protein] reductase I: fabI.
- Deoxycytidine <=> dCMP. ATP + Deoxycytidine <=> ADP + dCMP (R01666, EC 2.7.1.74). Catalysed by deoxyadenosine/deoxycytidine kinase: CEP64_11485.
- Butanoylphosphate <=> Butanoic acid. ATP + Butanoic acid <=> ADP + Butanoylphosphate (R01688, EC 2.7.2.7). Catalysed by butyrate kinase: buk (CEP64_05745).
- (R)-S-Lactoylglutathione <=> (R)-Lactate. (R)-S-Lactoylglutathione + H2O <=> Glutathione + (R)-Lactate (R01736, EC 3.1.2.6). Catalysed by hydroxyacylglutathione hydrolase: CEP64_05585.
- O-Acetyl-L-homoserine <=> L-Homoserine. Acetyl-CoA + L-Homoserine <=> CoA + O-Acetyl-L-homoserine (R01776, EC 2.3.1.31). Catalysed by homoserine O-acetyltransferase/O-succinyltransferase: CEP64_12630.
- O-Acetyl-L-homoserine <=> L-Homocysteine. O-Acetyl-L-homoserine + Thiosulfate + Thioredoxin + H+ <=> L-Homocysteine + Sulfite + Thioredoxin disulfide + Acetate (R02026). Catalysed by cystathionine gamma-synthase: CEP64_12460; O-acetylhomoserine (thiol)-lyase: CEP64_10085.
- Imidazole-4-acetaldehyde <=> Imidazole-4-acetate. Imidazole-4-acetaldehyde + NAD+ + H2O <=> Imidazole-4-acetate + NADH + H+ (R04065, EC 1.2.1.3). Catalysed by aldehyde dehydrogenase (NAD+): CEP64_01055, CEP64_02765.
- D-Mannitol 1-phosphate <=> D-Fructose 6-phosphate. D-Mannitol 1-phosphate + NAD+ <=> D-Fructose 6-phosphate + NADH + H+ (R00758, EC 1.1.1.17). Catalysed by mannitol-1-phosphate 5-dehydrogenase: CEP64_11235.
- (S)-Lactaldehyde <=> (S)-Lactate. (S)-Lactaldehyde + NAD+ + H2O <=> (S)-Lactate + NADH + H+ (R01446, EC 1.2.1.22). Catalysed by lactaldehyde dehydrogenase / glycolaldehyde dehydrogenase: CEP64_13875.
- Nicotinamide-beta-riboside <=> Nicotinamide. Nicotinamide-beta-riboside + Orthophosphate <=> Nicotinamide + alpha-D-Ribose 1-phosphate (R02294, EC 2.4.2.1). Catalysed by purine-nucleoside phosphorylase: deoD.
- Nicotinamide D-ribonucleotide <=> NAD+. ATP + Nicotinamide D-ribonucleotide <=> Diphosphate + NAD+ (R00137, EC 2.7.7.18). Catalysed by nicotinate-nucleotide adenylyltransferase: nadD.
- Deoxycytidine <=> Deoxyuridine. Deoxycytidine + H2O <=> Deoxyuridine + Ammonia (R02485, EC 3.5.4.5). Catalysed by cytidine deaminase: cdd.
- Deoxyuridine <=> dUMP. ATP + Deoxyuridine <=> ADP + dUMP (R02099, EC 2.7.1.21). Catalysed by thymidine kinase: CEP64_02780.
- Deoxyuridine <=> Uracil. Deoxyuridine + Orthophosphate <=> Uracil + 2-Deoxy-D-ribose 1-phosphate (R02484, EC 2.4.2.2, 2.4.2.1). Catalysed by pyrimidine-nucleoside phosphorylase: deoA; purine-nucleoside phosphorylase: deoD.
- (R)-S-Lactoylglutathione <=> Methylglyoxal. (R)-S-Lactoylglutathione <=> Glutathione + Methylglyoxal (R02530, EC 4.4.1.5). Catalysed by lactoylglutathione lyase: CEP64_02445.
- Mannitol <=> D-Mannitol 1-phosphate. Protein N(pi)-phospho-L-histidine + Mannitol <=> Protein histidine + D-Mannitol 1-phosphate (R02704, EC 2.7.1.197). Catalysed by mannitol PTS system EIIA component: CEP64_11230; mannitol PTS system EIICBA or EIICB component: CEP64_11220.
- beta-D-Fructose 6-phosphate <=> alpha-D-Glucose 6-phosphate. alpha-D-Glucose 6-phosphate <=> beta-D-Fructose 6-phosphate (R02740, EC 5.3.1.9). Catalysed by glucose-6-phosphate isomerase: CEP64_08875.
- 2-Deoxy-D-ribose 1-phosphate <=> 2-Deoxy-D-ribose 5-phosphate (R02749, EC 5.4.2.7). Catalysed by phosphopentomutase: deoB.
- 2-Deoxy-D-ribose 5-phosphate <=> D-Glyceraldehyde 3-phosphate. 2-Deoxy-D-ribose 5-phosphate <=> D-Glyceraldehyde 3-phosphate + Acetaldehyde (R01066, EC 4.1.2.4). Catalysed by deoxyribose-phosphate aldolase: deoC (CEP64_02630).
- 2-Deoxy-D-ribose 5-phosphate <=> Deoxyribose. 2-Deoxy-D-ribose 5-phosphate + ADP <=> Deoxyribose + ATP (R02750, EC 2.7.1.15). Catalysed by ribokinase: rbsK.
- 3-Oxoacyl-[acyl-carrier protein] <=> (3R)-3-Hydroxyacyl-[acyl-carrier protein]. (3R)-3-Hydroxyacyl-[acyl-carrier protein] + NADP+ <=> 3-Oxoacyl-[acyl-carrier protein] + NADPH + H+ (R02767, EC 1.1.1.100). Catalysed by 3-oxoacyl-[acyl-carrier protein] reductase: CEP64_00135, CEP64_07050, CEP64_07360.
- (3R)-3-Hydroxyacyl-[acyl-carrier protein] <=> trans-2,3-Dehydroacyl-[acyl-carrier protein]. (3R)-3-Hydroxyacyl-[acyl-carrier protein] <=> trans-2,3-Dehydroacyl-[acyl-carrier protein] + H2O (R10208, EC 4.2.1.59). Catalysed by 3-hydroxyacyl-[acyl-carrier-protein] dehydratase: fabZ.
- UDP-N-acetylmuramoyl-L-alanine <=> UDP-N-acetylmuramoyl-L-alanyl-D-glutamate. ATP + UDP-N-acetylmuramoyl-L-alanine + D-Glutamate <=> ADP + Orthophosphate + UDP-N-acetylmuramoyl-L-alanyl-D-glutamate (R02783, EC 6.3.2.9). Catalysed by UDP-N-acetylmuramoylalanine--D-glutamate ligase: CEP64_07650.
- UDP-N-acetylmuramoyl-L-alanyl-D-glutamate <=> UDP-N-acetylmuramoyl-L-alanyl-gamma-D-glutamyl-L-lysine. ATP + UDP-N-acetylmuramoyl-L-alanyl-D-glutamate + L-Lysine <=> ADP + Orthophosphate + UDP-N-acetylmuramoyl-L-alanyl-gamma-D-glutamyl-L-lysine (R02786, EC 6.3.2.7). Catalysed by UDP-N-acetylmuramoyl-L-alanyl-D-glutamate-L-lysine ligase: CEP64_08610.
- UDP-N-acetylmuramoyl-L-alanyl-gamma-D-glutamyl-L-lysine <=> UDPMurNAc(oyl-L-Ala-D-gamma-Glu-L-Lys-D-Ala-D-Ala). ATP + UDP-N-acetylmuramoyl-L-alanyl-gamma-D-glutamyl-L-lysine + D-Alanyl-D-alanine <=> ADP + Orthophosphate + UDPMurNAc(oyl-L-Ala-D-gamma-Glu-L-Lys-D-Ala-D-Ala) (R04573, EC 6.3.2.10). Catalysed by UDP-N-acetylmuramoyl-tripeptide--D-alanyl-D-alanine ligase: CEP64_02955.
- UDPMurNAc(oyl-L-Ala-D-gamma-Glu-L-Lys-D-Ala-D-Ala) <=> MurAc(oyl-L-Ala-D-gamma-Glu-L-Lys-D-Ala-D-Ala)-diphospho-undecaprenol. UDPMurNAc(oyl-L-Ala-D-gamma-Glu-L-Lys-D-Ala-D-Ala) + di-trans,poly-cis-Undecaprenyl phosphate <=> UMP + MurAc(oyl-L-Ala-D-gamma-Glu-L-Lys-D-Ala-D-Ala)-diphospho-undecaprenol (R05629, EC 2.7.8.13). Catalysed by phospho-N-acetylmuramoyl-pentapeptide-transferase: CEP64_07655.
- MurAc(oyl-L-Ala-D-gamma-Glu-L-Lys-D-Ala-D-Ala)-diphospho-undecaprenol <=> Undecaprenyl-diphospho-N-acetylmuramoyl-(N-acetylglucosamine)-L-alanyl-gamma-D-glutamyl-L-lysyl-D-alanyl-D-alanine. MurAc(oyl-L-Ala-D-gamma-Glu-L-Lys-D-Ala-D-Ala)-diphospho-undecaprenol + UDP-N-acetyl-alpha-D-glucosamine <=> Undecaprenyl-diphospho-N-acetylmuramoyl-(N-acetylglucosamine)-L-alanyl-gamma-D-glutamyl-L-lysyl-D-alanyl-D-alanine + UDP (R05662, EC 2.4.1.227). Catalysed by UDP-N-acetylglucosamine--N-acetylmuramyl-(pentapeptide) pyrophosphoryl-undecaprenol N-acetylglucosamine transferase: CEP64_06220.
- Undecaprenyl-diphospho-N-acetylmuramoyl-(N-acetylglucosamine)-L-alanyl-gamma-D-glutamyl-L-lysyl-D-alanyl-D-alanine <=> Undecaprenyl-diphospho-N-acetylmuramoyl-(N-acetylglucosamine)-L-alanyl-D-isoglutaminyl-L-lysyl-D-alanyl-D-alanine. ATP + Undecaprenyl-diphospho-N-acetylmuramoyl-(N-acetylglucosamine)-L-alanyl-gamma-D-glutamyl-L-lysyl-D-alanyl-D-alanine + Ammonia <=> ADP + Orthophosphate + Undecaprenyl-diphospho-N-acetylmuramoyl-(N-acetylglucosamine)-L-alanyl-D-isoglutaminyl-L-lysyl-D-alanyl-D-alanine (R05030, EC 6.3.5.13). Catalysed by lipid II isoglutaminyl synthase (glutamine-hydrolysing): CEP64_03605; lipid II isoglutaminyl synthase (glutamine-hydrolysing): CEP64_03600.
- Undecaprenyl-diphospho-N-acetylmuramoyl-(N-acetylglucosamine)-L-alanyl-D-isoglutaminyl-L-lysyl-D-alanyl-D-alanine <=> Undecaprenyl-diphospho-N-acetylmuramoyl-(N-acetylglucosamine)-L-alanyl-D-isoglutaminyl-L-lysyl-(glycyl)-D-alanyl-D-alanine. Glycyl-tRNA(Gly) + Undecaprenyl-diphospho-N-acetylmuramoyl-(N-acetylglucosamine)-L-alanyl-D-isoglutaminyl-L-lysyl-D-alanyl-D-alanine <=> tRNA(Gly) + Undecaprenyl-diphospho-N-acetylmuramoyl-(N-acetylglucosamine)-L-alanyl-D-isoglutaminyl-L-lysyl-(glycyl)-D-alanyl-D-alanine (R08776, EC 2.3.2.16). Catalysed by peptidoglycan pentaglycine glycine transferase (the first glycine): CEP64_02190.
- Undecaprenyl-diphospho-N-acetylmuramoyl-(N-acetylglucosamine)-L-alanyl-D-isoglutaminyl-L-lysyl-(glycyl)-D-alanyl-D-alanine <=> Undecaprenyl-diphospho-N-acetylmuramoyl-(N-acetylglucosamine)-L-alanyl-D-isoglutaminyl-L-lysyl-(glycyl)3-D-alanyl-D-alanine. 2 Glycyl-tRNA(Gly) + Undecaprenyl-diphospho-N-acetylmuramoyl-(N-acetylglucosamine)-L-alanyl-D-isoglutaminyl-L-lysyl-(glycyl)-D-alanyl-D-alanine <=> 2 tRNA(Gly) + Undecaprenyl-diphospho-N-acetylmuramoyl-(N-acetylglucosamine)-L-alanyl-D-isoglutaminyl-L-lysyl-(glycyl)3-D-alanyl-D-alanine (R08777, EC 2.3.2.17). Catalysed by peptidoglycan pentaglycine glycine transferase (the second and third glycine): CEP64_06430.
- Undecaprenyl-diphospho-N-acetylmuramoyl-(N-acetylglucosamine)-L-alanyl-D-isoglutaminyl-L-lysyl-(glycyl)3-D-alanyl-D-alanine <=> Undecaprenyl-diphospho-N-acetylmuramoyl-(N-acetylglucosamine)-L-alanyl-D-isoglutaminyl-L-lysyl-(glycyl)5-D-alanyl-D-alanine. 2 Glycyl-tRNA(Gly) + Undecaprenyl-diphospho-N-acetylmuramoyl-(N-acetylglucosamine)-L-alanyl-D-isoglutaminyl-L-lysyl-(glycyl)3-D-alanyl-D-alanine <=> 2 tRNA(Gly) + Undecaprenyl-diphospho-N-acetylmuramoyl-(N-acetylglucosamine)-L-alanyl-D-isoglutaminyl-L-lysyl-(glycyl)5-D-alanyl-D-alanine (R08778, EC 2.3.2.18). Catalysed by peptidoglycan pentaglycine glycine transferase (the fourth and fifth glycine): CEP64_06425.
- XTP <=> Xanthosine 5'-phosphate. XTP + H2O <=> Xanthosine 5'-phosphate + Diphosphate (R02720, EC 3.6.1.66). Catalysed by XTP/dITP diphosphohydrolase: CEP64_07740.
- Pantetheine <=> Pantetheine 4'-phosphate. ATP + Pantetheine <=> ADP + Pantetheine 4'-phosphate (R02971, EC 2.7.1.33). Catalysed by type I pantothenate kinase: CEP64_12310; type II pantothenate kinase: CEP64_02695.
- 3-Mercaptolactate <=> Mercaptopyruvate. 3-Mercaptolactate + NAD+ <=> Mercaptopyruvate + NADH + H+ (R03104, EC 1.1.1.27). Catalysed by L-lactate dehydrogenase: CEP64_01300.
- UDP-N-acetylmuramoyl-L-alanine <=> UDP-N-acetylmuramate. ATP + UDP-N-acetylmuramate + L-Alanine <=> ADP + Orthophosphate + UDP-N-acetylmuramoyl-L-alanine (R03193, EC 6.3.2.8). Catalysed by UDP-N-acetylmuramate--alanine ligase: CEP64_04570.
- O-Acetyl-L-homoserine <=> L-Cystathionine. O-Acetyl-L-homoserine + L-Cysteine <=> L-Cystathionine + Acetate (R03217, EC 2.5.1.48). Catalysed by cystathionine gamma-synthase: CEP64_12460.
- 4-Trimethylammoniobutanal <=> 4-Trimethylammoniobutanoate. 4-Trimethylammoniobutanal + NAD+ + H2O <=> 4-Trimethylammoniobutanoate + NADH + H+ (R03283, EC 1.2.1.3). Catalysed by aldehyde dehydrogenase (NAD+): CEP64_01055, CEP64_02765.
- 2-Carboxy-2,5-dihydro-5-oxofuran-2-acetate <=> 2-Oxo-2,3-dihydrofuran-5-acetate. 2-Carboxy-2,5-dihydro-5-oxofuran-2-acetate <=> 2-Oxo-2,3-dihydrofuran-5-acetate + CO2 (R03470, EC 4.1.1.44). Catalysed by 4-carboxymuconolactone decarboxylase: CEP64_12800.
- 2',3'-Cyclic AMP <=> 3'-AMP. 2',3'-Cyclic AMP + H2O <=> 3'-AMP (R03537, EC 3.1.4.16). Catalysed by 2',3'-cyclic-nucleotide 2'-phosphodiesterase / 3'-nucleotidase: CEP64_08575; 2',3'-cyclic-nucleotide 2'-phosphodiesterase: CEP64_06915.
- 3'-AMP <=> Adenosine. 3'-AMP + H2O <=> Adenosine + Orthophosphate (R01562, EC 3.1.3.6). Catalysed by 2',3'-cyclic-nucleotide 2'-phosphodiesterase / 3'-nucleotidase: CEP64_08575.
- 2',3'-Cyclic UMP <=> 3'-UMP. 2',3'-Cyclic UMP + H2O <=> 3'-UMP (R03538, EC 3.1.4.16). Catalysed by 2',3'-cyclic-nucleotide 2'-phosphodiesterase / 3'-nucleotidase: CEP64_08575; 2',3'-cyclic-nucleotide 2'-phosphodiesterase: CEP64_06915.
- 3'-UMP <=> Uridine. 3'-UMP + H2O <=> Uridine + Orthophosphate (R01877, EC 3.1.3.6). Catalysed by 2',3'-cyclic-nucleotide 2'-phosphodiesterase / 3'-nucleotidase: CEP64_08575.
- Carbamate <=> Carbamoyl phosphate. ATP + Carbamate <=> ADP + Carbamoyl phosphate (R01395, EC 2.7.2.2, 6.3.5.5). Catalysed by carbamate kinase: arcC; carbamoyl-phosphate synthase large subunit: CEP64_07550; carbamoyl-phosphate synthase small subunit: CEP64_07555.
- D-Allose 6-phosphate <=> D-Allulose 6-phosphate (R09030, EC 5.3.1.6). Catalysed by ribose 5-phosphate isomerase B: rpiB.
- D-Allulose 6-phosphate <=> D-Fructose 6-phosphate (R09031, EC 5.1.3.-). Catalysed by D-allulose-6-phosphate 3-epimerase: CEP64_11030.
- L-Selenocysteine <=> L-Alanine + Hydrogen selenide. L-Selenocysteine + Reduced acceptor <=> Hydrogen selenide + L-Alanine + Acceptor (R03599, EC 4.4.1.16). Catalysed by cysteine desulfurase / selenocysteine lyase: CEP64_09170.
- Selenophosphoric acid <=> L-Selenocysteinyl-tRNA(Sec). L-Seryl-tRNA(Sec) + Selenophosphoric acid <=> L-Selenocysteinyl-tRNA(Sec) + Orthophosphate (R08219, EC 2.9.1.1). Catalysed by L-seryl-tRNA(Ser) seleniumtransferase: CEP64_08220.
- Glutaminyl-tRNA <=> L-Glutamyl-tRNA(Gln). Glutaminyl-tRNA + L-Glutamate + Orthophosphate + ADP <=> L-Glutamyl-tRNA(Gln) + L-Glutamine + ATP + H2O (R03905, EC 6.3.5.7). Catalysed by aspartyl-tRNA(Asn)/glutamyl-tRNA(Gln) amidotransferase subunit A: gatA (CEP64_03545); aspartyl-tRNA(Asn)/glutamyl-tRNA(Gln) amidotransferase subunit B: CEP64_03550; aspartyl-tRNA(Asn)/glutamyl-tRNA(Gln) amidotransferase subunit C: CEP64_03540.
- L-Glutamyl-tRNA(Gln) <=> L-Glutamate. ATP + L-Glutamate + tRNA(Gln) <=> AMP + Diphosphate + L-Glutamyl-tRNA(Gln) (R03651, EC 6.1.1.24). Catalysed by nondiscriminating glutamyl-tRNA synthetase: CEP64_11645.
- 2',3'-Cyclic CMP <=> 3'-CMP. 2',3'-Cyclic CMP + H2O <=> 3'-CMP (R03929, EC 3.1.4.16). Catalysed by 2',3'-cyclic-nucleotide 2'-phosphodiesterase / 3'-nucleotidase: CEP64_08575; 2',3'-cyclic-nucleotide 2'-phosphodiesterase: CEP64_06915.
- 3'-CMP <=> Cytidine. 3'-CMP + H2O <=> Cytidine + Orthophosphate (R02370, EC 3.1.3.6). Catalysed by 2',3'-cyclic-nucleotide 2'-phosphodiesterase / 3'-nucleotidase: CEP64_08575.
- 5-Hydroxyindoleacetaldehyde <=> 5-Hydroxyindoleacetate. 5-Hydroxyindoleacetaldehyde + NAD+ + H2O <=> 5-Hydroxyindoleacetate + H+ + NADH (R04903, EC 1.2.1.3). Catalysed by aldehyde dehydrogenase (NAD+): CEP64_01055, CEP64_02765.
- L-Selenocysteine <=> L-Selenocystathionine. O-Phosphorylhomoserine + L-Selenocysteine <=> L-Selenocystathionine + Orthophosphate (R04944, EC 2.5.1.48). Catalysed by cystathionine gamma-synthase: CEP64_12460.
- L-Selenocystathionine <=> Selenohomocysteine. L-Selenocystathionine + H2O <=> Selenohomocysteine + Ammonia + Pyruvate (R04941, EC 4.4.1.13). Catalysed by cysteine-S-conjugate beta-lyase: CEP64_12465; cysteine-S-conjugate beta-lyase: CEP64_04515, CEP64_07110.
- Selenohomocysteine <=> L-Selenomethionine. Selenohomocysteine + 5-Methyltetrahydropteroyltri-L-glutamate <=> L-Selenomethionine + Tetrahydropteroyltri-L-glutamate (R09365, EC 2.1.1.13, 2.1.1.14). Catalysed by 5-methyltetrahydropteroyltriglutamate--homocysteine methyltransferase: metE; methionine synthase / methylenetetrahydrofolate reductase (NADH): CEP64_12470.
- L-Selenomethionine <=> Selenomethionyl-tRNA(Met). ATP + L-Selenomethionine + tRNA(Met) <=> AMP + Diphosphate + Selenomethionyl-tRNA(Met) (R04773, EC 6.1.1.10). Catalysed by methionyl-tRNA synthetase: CEP64_11930.
- L-Selenocysteine <=> L-Selenocystathionine. O-Succinyl-L-homoserine + L-Selenocysteine <=> L-Selenocystathionine + Succinate (R04946, EC 2.5.1.48). Catalysed by cystathionine gamma-synthase: CEP64_12460.
- 2',3'-Cyclic GMP <=> Guanosine 3'-phosphate. 2',3'-Cyclic GMP + H2O <=> Guanosine 3'-phosphate (R05135, EC 3.1.4.16). Catalysed by 2',3'-cyclic-nucleotide 2'-phosphodiesterase / 3'-nucleotidase: CEP64_08575; 2',3'-cyclic-nucleotide 2'-phosphodiesterase: CEP64_06915.
- Guanosine 3'-phosphate <=> Guanosine. Guanosine 3'-phosphate + H2O <=> Guanosine + Orthophosphate (R02148, EC 3.1.3.6). Catalysed by 2',3'-cyclic-nucleotide 2'-phosphodiesterase / 3'-nucleotidase: CEP64_08575.
- trans-3-Chloroacrylic acid <=> trans-3-Chloroallyl aldehyde. trans-3-Chloroallyl aldehyde + H2O <=> trans-3-Chloroacrylic acid + 2 H+ (R05237, EC 1.2.1.3). Catalysed by aldehyde dehydrogenase (NAD+): CEP64_01055, CEP64_02765.
- cis-3-Chloroacrylic acid <=> cis-3-Chloroallyl aldehyde. cis-3-Chloroallyl aldehyde + H2O <=> cis-3-Chloroacrylic acid + 2 H+ (R05238, EC 1.2.1.3). Catalysed by aldehyde dehydrogenase (NAD+): CEP64_01055, CEP64_02765.
- Chloroacetic acid <=> Chloroacetaldehyde. Chloroacetaldehyde + NAD+ + H2O <=> Chloroacetic acid + NADH + H+ (R05286, EC 1.2.1.3). Catalysed by aldehyde dehydrogenase (NAD+): CEP64_01055, CEP64_02765.
- Chloroacetic acid <=> Glycolate. Chloroacetic acid + H2O <=> Glycolate + Hydrochloric acid (R05287, EC 3.8.1.2). Catalysed by 2-haloacid dehalogenase: CEP64_01545, CEP64_02430.
- 4-Chlorocatechol <=> 5-Chloro-2-hydroxymuconic semialdehyde. 4-Chlorocatechol + Oxygen <=> 5-Chloro-2-hydroxymuconic semialdehyde (R05406, EC 1.13.11.2). Catalysed by catechol 2,3-dioxygenase: CEP64_01530.
- D-Sorbitol <=> Sorbitol 6-phosphate. Protein N(pi)-phospho-L-histidine + D-Sorbitol <=> Protein histidine + Sorbitol 6-phosphate (R05820, EC 2.7.1.198). Catalysed by glucitol/sorbitol PTS system EIIA component: CEP64_10430; glucitol/sorbitol PTS system EIIB component: CEP64_10435; glucitol/sorbitol PTS system EIIC component: srlA (CEP64_10440).
- Sorbitol 6-phosphate <=> D-Fructose 6-phosphate. Sorbitol 6-phosphate + NAD+ <=> D-Fructose 6-phosphate + NADH + H+ (R07133, EC 1.1.1.140). Catalysed by sorbitol-6-phosphate 2-dehydrogenase: CEP64_10455.
- (R)-Lipoate <=> Lipoyl-AMP. ATP + (R)-Lipoate <=> Diphosphate + Lipoyl-AMP (R07770, EC 6.3.1.20). Catalysed by lipoate---protein ligase: CEP64_08560.
- 1D-chiro-Inositol <=> 1-Keto-D-chiro-inositol. 1D-chiro-Inositol + NAD+ <=> 1-Keto-D-chiro-inositol + NADH + H+ (R09951, EC 1.1.1.369). Catalysed by myo-inositol 2-dehydrogenase / D-chiro-inositol 1-dehydrogenase: iolG, CEP64_10840.
- scyllo-Inositol <=> 2,4,6/3,5-Pentahydroxycyclohexanone. scyllo-Inositol + NADP+ <=> 2,4,6/3,5-Pentahydroxycyclohexanone + NADPH + H+ (R09954, EC 1.1.1.-). Catalysed by scyllo-inositol 2-dehydrogenase (NADP+): CEP64_03380.
- (S)-2-Aminobutanoate <=> 2-Oxobutanoate. (S)-2-Aminobutanoate + 2-Oxoglutarate <=> 2-Oxobutanoate + L-Glutamate (R10991, EC 2.6.1.42). Catalysed by branched-chain amino acid aminotransferase: CEP64_07695, CEP64_11510.
- (R)-Lipoate <=> Enzyme N6-(lipoyl)lysine. ATP + (R)-Lipoate + [Lipoyl-carrier protein]-L-lysine <=> Protein N6-(lipoyl)lysine + AMP + Diphosphate (R11143, EC 6.3.1.20). Catalysed by lipoate---protein ligase: CEP64_08560.
- Acyl-[acyl-carrier protein] <=> Acyl phosphate. Acyl-[acyl-carrier protein] + Orthophosphate <=> Acyl phosphate + Acyl-carrier protein (R12240, EC 2.3.1.274). Catalysed by phosphate acyltransferase: CEP64_07370.
- (R)-Lipoate <=> Lipoylprotein. ATP + (R)-Lipoate + Glycine cleavage system H <=> Lipoylprotein + AMP + Diphosphate (R12433, EC 6.3.1.20). Catalysed by lipoate---protein ligase: CEP64_08560.
- Dihydrolipoate <=> Dihydrolipoyl-AMP. ATP + Dihydrolipoate <=> Dihydrolipoyl-AMP + Diphosphate (R12434). Catalysed by lipoate---protein ligase: CEP64_08560.
- Acyl-[acyl-carrier protein] + Malonyl-[acyl-carrier protein] <=> 3-Oxoacyl-[acyl-carrier protein] + CO2 + Acyl-carrier protein (R02768, EC 2.3.1.179). Catalysed by 3-oxoacyl-[acyl-carrier-protein] synthase II: fabF.

[Other genes on the map]
- CEP64_02835: F0F1 ATP synthase subunit A [K02108]
- atpF (CEP64_02845): ATP synthase F0 subunit B [K02109]
- CEP64_02840: F0F1 ATP synthase subunit C [K02110]
- CEP64_02855: F0F1 ATP synthase subunit alpha [K02111; EC 7.1.2.2, 7.2.2.1]
- atpD (CEP64_02865): F0F1 ATP synthase subunit beta [K02112; EC 7.1.2.2, 7.2.2.1]
- CEP64_02850: F0F1 ATP synthase subunit delta [K02113]
- CEP64_02870: F0F1 ATP synthase subunit epsilon [K02114]
- CEP64_02860: F0F1 ATP synthase subunit gamma [K02115]
- CEP64_06105: cytochrome C [K02274; EC 7.1.1.9]
- ctaD (CEP64_07905): cytochrome c oxidase subunit I [K02274; EC 7.1.1.9]
- CEP64_06110: cytochrome B5 [K02275; EC 7.1.1.9]
- coxB (CEP64_07910): cytochrome c oxidase subunit II [K02275; EC 7.1.1.9]
- CEP64_07900: cytochrome (ubi)quinol oxidase subunit III [K02276; EC 7.1.1.9]
- CEP64_07895: cytochrome B6 [K02277; EC 7.1.1.9]
- CEP64_13620: PBP2a family beta-lactam-resistant peptidoglycan transpeptidase MecA1 [K02545; EC 3.4.16.4]
- nagB (CEP64_11425): glucosamine-6-phosphate deaminase [K02564; EC 3.5.99.6]
- CEP64_04620: penicillin-binding protein [K03693]
- CEP64_08985: NAD(P)/FAD-dependent oxidoreductase [K03885; EC 1.6.5.9]
- CEP64_06000: menaquinol-cytochrome C reductase [K03886; EC 7.1.1.8]
- CEP64_06005: cytochrome b/b6 [K03887; EC 7.1.1.8]
- CEP64_06010: cytochrome C oxidase Cbb3 [K03888; EC 7.1.1.8]
- CEP64_03710: glycosyltransferase [K04478; EC 2.4.99.28]
- CEP64_06070: penicillin-binding protein [K05366; EC 2.4.99.28, 3.4.16.4]
- CEP64_01285: DUF1958 domain-containing protein [K07258; EC 3.4.16.4]
- CEP64_03505: D-alanyl-D-alanine carboxypeptidase family protein [K07260; EC 3.4.17.14]
- CEP64_02200: N-succinyldiaminopimelate aminotransferase [K08969; EC 2.6.1.117]
- CEP64_07660: PASTA domain-containing protein [K12552; EC 3.4.-.-]
- CEP64_05520: penicillin-binding protein 2 [K12553; EC 3.4.-.-]
- CEP64_08835: FAA hydrolase family protein [K29029; EC 5.3.2.2]

[Modules complete in this genome]
- Valine/isoleucine biosynthesis, pyruvate => valine / 2-oxobutanoate => isoleucine (M00019)
- Cysteine biosynthesis, serine => cysteine (M00021)
- Shikimate pathway, phosphoenolpyruvate + erythrose-4P => chorismate (M00022)
- Tryptophan biosynthesis, chorismate => tryptophan (M00023)
- Riboflavin biosynthesis, plants and bacteria, GTP => riboflavin/FMN/FAD (M00125)
- C10-C20 isoprenoid biosynthesis, bacteria (M00364)
- De novo purine biosynthesis, PRPP + glutamine => IMP (M00048)
- Adenine ribonucleotide biosynthesis, IMP => ADP,ATP (M00049)
- Guanine ribonucleotide biosynthesis, IMP => GDP,GTP (M00050)
- Pyrimidine ribonucleotide biosynthesis, UMP => UDP/UTP,CDP/CTP (M00052)
- Deoxyribonucleotide biosynthesis, ADP/GDP/CDP/UDP => dATP/dGTP/dCTP/dUTP (M00053)
- beta-Oxidation, acyl-CoA synthesis (M00086)
- C1-unit interconversion, prokaryotes (M00140)
- Formaldehyde assimilation, ribulose monophosphate pathway (M00345)
- Histidine degradation, histidine => N-formiminoglutamate => glutamate (M00045)
- Citrate cycle, first carbon oxidation, oxaloacetate => 2-oxoglutarate (M00010)
- Citrate cycle, second carbon oxidation, 2-oxoglutarate => oxaloacetate (M00011)
- Glycolysis, core module involving three-carbon compounds (M00002)
- Gluconeogenesis, oxaloacetate => fructose-6P (M00003)
- Pentose phosphate pathway (Pentose phosphate cycle) (M00004)
- PRPP biosynthesis, ribose-5P => PRPP (M00005)
- Pentose phosphate pathway, oxidative phase, glucose-6P => ribulose-5P (M00006)
- Glycolysis (Embden-Meyerhof pathway), glucose => pyruvate (M00001)
- NAD biosynthesis, aspartate => quinolinate => NAD (M00115)
- Menaquinone biosynthesis, chorismate (+ polyprenyl-PP) => menaquinol (M00116)
- Pantothenate biosynthesis, valine/L-aspartate => pantothenate (M00119)
- Pentose phosphate pathway, non-oxidative phase, fructose-6P => ribose-5P (M00007)
- Citrate cycle (TCA cycle, Krebs cycle) (M00009)
- Methionine biosynthesis, aspartate => homoserine => methionine (M00017)
- Threonine biosynthesis, aspartate => homoserine => threonine (M00018)
- Coenzyme A biosynthesis, pantothenate => CoA (M00120)
- C5 isoprenoid biosynthesis, non-mevalonate pathway (M00096)
- Assimilatory sulfate reduction, sulfate => H2S (M00176)
- Cytochrome bc1 complex respiratory unit (M00151)
- Cytochrome c oxidase, prokaryotes (M00155)
- UDP-Glc biosynthesis, Glc => UDP-Glc (M00549)
- Betaine biosynthesis, choline => betaine (M00555)
- Glycine cleavage system (M00621)
- Cytochrome aa3-600 menaquinol oxidase (M00416)
- Isoleucine biosynthesis, threonine => 2-oxobutanoate => isoleucine (M00570)
- F-type ATPase, prokaryotes and chloroplasts (M00157)
- Phosphate acetyltransferase-acetate kinase pathway, acetyl-CoA => acetate (M00579)
- Pentose phosphate pathway, archaea, fructose-6P => ribose-5P (M00580)
- Leucine biosynthesis, 2-oxoisovalerate => 2-oxoisocaproate (M00432)
- Fatty acid biosynthesis, initiation (M00082)
- Fatty acid biosynthesis, elongation (M00083)
- Pyruvate oxidation, pyruvate => acetyl-CoA (M00307)
- Arginine biosynthesis, ornithine => arginine (M00844)
- Siroheme biosynthesis, glutamyl-tRNA => siroheme (M00846)
- Lipoic acid biosynthesis, animals and bacteria, octanoyl-ACP => dihydrolipoyl-H => dihydrolipoyl-E2 (M00883)
- Molybdenum cofactor biosynthesis, GTP => molybdenum cofactor (M00880)
- Proline degradation, proline => glutamate (M00970)
- Proline metabolism (M00972)
- Heme biosynthesis, bacteria, glutamyl-tRNA => coproporphyrin III => heme (M00926)
- UDP-GlcNAc biosynthesis, prokaryotes, Fru-6P => UDP-GlcNAc (M00909)
- Pyridoxal phosphate biosynthesis, R5P + glyceraldehyde-3P + glutamine => pyridoxal-P (M00916)
- Thiamine salvage pathway, HMP/HET => TMP (M00899)
- UDP-MurNAc biosynthesis, Fru-6P => UDP-MurNAc (M00995)
- PreQ1 biosynthesis, GTP => 7-Aminomethyl-7-deazaguanine (M00988)
- UDP-ManNAcA biosynthesis, UDP-GlcNAc => UDP-ManNAcA (M01014)
- Staphyloxanthin biosynthesis, bacteria, farnesyl-PP => staphyloxanthin (M01038)

[Related pathways]
- Glycolysis / Gluconeogenesis; Citrate cycle (TCA cycle); Pentose phosphate pathway; Pentose and glucuronate interconversions; Fructose and mannose metabolism; Galactose metabolism; Ascorbate and aldarate metabolism; Fatty acid biosynthesis; Fatty acid degradation; Mycolic acid biosynthesis; Ubiquinone and other terpenoid-quinone biosynthesis; Oxidative phosphorylation; Arginine biosynthesis; Purine metabolism; Pyrimidine metabolism; Alanine, aspartate and glutamate metabolism; Glycine, serine and threonine metabolism; Monobactam biosynthesis; Cysteine and methionine metabolism; Valine, leucine and isoleucine degradation; Valine, leucine and isoleucine biosynthesis; Lysine biosynthesis; Lysine degradation; Arginine and proline metabolism; Histidine metabolism; Tyrosine metabolism; Phenylalanine metabolism; Chlorocyclohexane and chlorobenzene degradation; Benzoate degradation; Tryptophan metabolism; Phenylalanine, tyrosine and tryptophan biosynthesis; Novobiocin biosynthesis; beta-Alanine metabolism; Taurine and hypotaurine metabolism; Selenocompound metabolism; Cyanoamino acid metabolism; D-Amino acid metabolism; Glutathione metabolism; Starch and sucrose metabolism; Amino sugar and nucleotide sugar metabolism; Streptomycin biosynthesis; O-Antigen nucleotide sugar biosynthesis; O-Antigen repeat unit biosynthesis; Exopolysaccharide biosynthesis; Peptidoglycan biosynthesis; Teichoic acid biosynthesis; Glycerolipid metabolism; Inositol phosphate metabolism; Glycerophospholipid metabolism; alpha-Linolenic acid metabolism; Pyruvate metabolism; Xylene degradation; Chloroalkane and chloroalkene degradation; Glyoxylate and dicarboxylate metabolism; Propanoate metabolism; Styrene degradation; Butanoate metabolism; C5-Branched dibasic acid metabolism; One carbon pool by folate; Methane metabolism; Carbon fixation by Calvin cycle; Other carbon fixation pathways; Thiamine metabolism; Riboflavin metabolism; Vitamin B6 metabolism; Nicotinate and nicotinamide metabolism; Pantothenate and CoA biosynthesis; Biotin metabolism; Lipoic acid metabolism; Folate biosynthesis; Porphyrin metabolism; Terpenoid backbone biosynthesis; Carotenoid biosynthesis; Pinene, camphor and geraniol degradation; Nitrogen metabolism; Sulfur metabolism; Biosynthesis of various other secondary metabolites; Biosynthesis of various plant secondary metabolites
